One subsystem of Lactobacillus casei strain N87 (Tjmoutinho/Lactobacillus), a genome-scale metabolic model of Lacticaseibacillus casei: 9 reactions and 17 genes.
The model file names no subsystems; reactions are grouped by the subsystem or pathway that their identifiers have in BiGG, VMH, KEGG or MetaCyc, so a group may be only a fragment of its pathway.

1. (R)-Lactate:ferricytochrome-c 2-oxidoreductase, EC 1.1.2.4
   2 Cytochrome c3+ + D-Lactate ⇌ Pyruvate + 2 H+ + 2 Cytochrome c2+  (cytosol)
   Genes: 1582__SBML_DOT.SBML_DOT__peg_._103 or 1582__SBML_DOT.SBML_DOT__peg_._316

2. Pyruvate:oxygen 2-oxidoreductase (phosphorylating), EC 1.2.3.3
   O2 + Phosphate + Pyruvate + H+ → CO2 + H2O2 + Acetylphosphate  (cytosol)
   Genes: 1582__SBML_DOT.SBML_DOT__peg_._120 or 1582__SBML_DOT.SBML_DOT__peg_._1385

3. (R)-Lactate:NAD+ oxidoreductase, EC 1.1.1.28
   NAD + D-Lactate ⇌ NADH + Pyruvate + H+  (cytosol)
   Genes: (1582__SBML_DOT.SBML_DOT__peg_._103 or 1582__SBML_DOT.SBML_DOT__peg_._316) or (1582__SBML_DOT.SBML_DOT__peg_._103 or 1582__SBML_DOT.SBML_DOT__peg_._316)

4. (S)-Lactate:ferricytochrome-c 2-oxidoreductase, EC 1.1.2.3
   2 Cytochrome c3+ + L-Lactate ⇌ Pyruvate + 2 H+ + 2 Cytochrome c2+  (cytosol)
   Genes: 1582__SBML_DOT.SBML_DOT__peg_._2599 or 1582__SBML_DOT.SBML_DOT__peg_._869 or 1582__SBML_DOT.SBML_DOT__peg_._933 or 1582__SBML_DOT.SBML_DOT__peg_._990

5. ATP:pyruvate,phosphate phosphotransferase, EC 2.7.9.1
   ATP + Phosphate + Pyruvate ⇌ PPi + AMP + Phosphoenolpyruvate + 2 H+  (cytosol)
   Genes: 1582__SBML_DOT.SBML_DOT__peg_._1929

6. Acetyl-CoA:formate C-acetyltransferase, EC 2.3.1.54
   Acetyl-CoA + Formate ⇌ CoA + Pyruvate  (cytosol)
   Genes: 1582__SBML_DOT.SBML_DOT__peg_._2702 or 1582__SBML_DOT.SBML_DOT__peg_._2703

7. oxaloacetate carboxy-lyase (pyruvate-forming), EC 1.1.1.38, 1.1.1.40, 4.1.1.112
   Oxaloacetate + H+ → CO2 + Pyruvate  (cytosol)
   Genes: 1582__SBML_DOT.SBML_DOT__peg_._2042 or 1582__SBML_DOT.SBML_DOT__peg_._2050 or 1582__SBML_DOT.SBML_DOT__peg_._2049 or 1582__SBML_DOT.SBML_DOT__peg_._2787

8. (S)-malate:NAD+ oxidoreductase (decarboxylating), EC 1.1.1.38, 1.1.1.39
   NAD + L-Malate → NADH + CO2 + Pyruvate  (cytosol)
   Genes: 1582__SBML_DOT.SBML_DOT__peg_._1111

9. (S)-lactate acetaldehyde-lyase (formate-forming), EC 4.1.2.36
   L-Lactate ⇌ Formate + Acetaldehyde  (cytosol)
   Genes: 1582__SBML_DOT.SBML_DOT__peg_._1707

Subsystem: Pyruvate metabolism